Terpenoid backbone biosynthesis in Enterococcus faecium UAA725
Subsystem of AGORA2 Enterococcus faecium UAA725, a genome-scale metabolic model of Enterococcus faecium UAA725, version 2.01. It holds 12 reactions and 5 genes.

reaction | equation | compartment | EC | gene rule | PMID
1-deoxy-D-xylulose 5-phosphate synthase | Glyceraldehyde 3-phosphate + proton + Pyruvate -> Carbon dioxide + 1-deoxy-D-xylulose 5-phosphate | cytosol | 4.1.3.37 | 1157463.3.2402.peg | -
1-deoxy-D-xylulose reductoisomerase | 1-deoxy-D-xylulose 5-phosphate + proton + Nicotinamide adenine dinucleotide phosphate - reduced -> 2-C-methyl-D-erythritol 4-phosphate + Nicotinamide adenine dinucleotide phosphate | cytosol | 1.1.1.267 | - | -
2-C-methyl-D-erythritol 4-phosphate cytidylyltransferase | 2-C-methyl-D-erythritol 4-phosphate + CTP + proton -> 4-(cytidine 5-diphospho)-2-C-methyl-D-erythritol + Diphosphate | cytosol | 2.7.7.60 | SKK_RS12845 | -
4-(cytidine 5-diphospho)-2-C-methyl-D-erythritol kinase | 4-(cytidine 5-diphospho)-2-C-methyl-D-erythritol + ATP -> 2-phospho-4-(cytidine 5-diphospho)-2-C-methyl-D-erythritol + ADP + proton | cytosol | 2.7.1.148 | SKK_RS13915 | -
2-C-methyl-D-erythritol 2,4-cyclodiphosphate synthase | 2-phospho-4-(cytidine 5-diphospho)-2-C-methyl-D-erythritol -> 2-C-methyl-D-erythritol 2,4-cyclodiphosphate + CMP | cytosol | 4.6.1.12 | - | -
2C-methyl-D-erythritol 2,4 cyclodiphosphate dehydratase | 2-C-methyl-D-erythritol 2,4-cyclodiphosphate + Nicotinamide adenine dinucleotide - reduced -> 1-hydroxy-2-methyl-2-(E)-butenyl 4-diphosphate + Water + Nicotinamide adenine dinucleotide | cytosol | 1.17.7.1 | - | -
1-hydroxy-2-methyl-2-(E)-butenyl 4-diphosphate reductase (dmpp) | 1-hydroxy-2-methyl-2-(E)-butenyl 4-diphosphate + proton + Nicotinamide adenine dinucleotide - reduced -> Dimethylallyl diphosphate + Water + Nicotinamide adenine dinucleotide | cytosol | 1.17.1.2 | - | -
geranylgeranyltranstransferase | 2-trans,6-trans,10-trans-geranylgeranyl diphosphate(3-) + Isopentenyl diphosphate -> all-trans-Pentaprenyl diphosphate + Diphosphate | cytosol | 2.5.1.81 | SKK_RS13500 or SKK_RS13495 | -
trans-pentaprenyltranstransferase | Isopentenyl diphosphate + all-trans-Pentaprenyl diphosphate -> all-trans-Hexaprenyl diphosphate + Diphosphate | cytosol | 2.5.1.90 | SKK_RS13500 or SKK_RS13495 | -
trans-hexaprenyltranstransferase | all-trans-Hexaprenyl diphosphate + Isopentenyl diphosphate -> all-trans-Heptaprenyl diphosphate + Diphosphate | cytosol | 2.5.1.30 | SKK_RS13500 and SKK_RS13495 | -
all-trans-Heptaprenyltransferase | all-trans-Heptaprenyl diphosphate + Isopentenyl diphosphate -> all-trans-Octaprenyl diphosphate + Diphosphate | cytosol | 2.5.1.90 | - | -
prenyl transferase | Farnesyl diphosphate + 4 Isopentenyl diphosphate -> all-trans-Heptaprenyl diphosphate + 4 Diphosphate | cytosol | 2.5.1.30 | - | -

Genes: SKK_RS13915, 1157463.3.2402.peg, SKK_RS13500, SKK_RS13495, SKK_RS12845